EMBL GEMs Cutibacterium granulosum DSM 20700: Lipopolysaccharide Biosynthesis / Recycling
Organism: Cutibacterium granulosum DSM 20700
14 reactions and 1 gene.
The model file names no subsystems; reactions are grouped by the subsystem or pathway that their identifiers have in BiGG, VMH, KEGG or MetaCyc, so a group may be only a fragment of its pathway.

reaction | equation | compartment | EC | gene rule | PMID
KDOPS: 3-deoxy -D-manno-octulosonic -acid 8-phosphate synthase | D-Arabinose 5-phosphate + H2O + Phosphoenolpyruvate -> 3-Deoxy-D-manno-octulosonate 8-phosphate + Phosphate | cytosol | 2.5.1.55 | - | -
KDOPP: 3-deoxy-manno-octulosonate-8-phosphatase | H2O + 3-Deoxy-D-manno-octulosonate 8-phosphate -> 3-Deoxy-D-manno-2-octulosonate + Phosphate | cytosol | 3.1.3.45 | - | -
UAGAAT: UDP-N-acetylglucosamine acyltransferase | (R)-3-Hydroxytetradecanoyl-[acyl-carrier protein] + UDP-N-acetyl-D-glucosamine <-> Acyl carrier protein + UDP-3-O-(3-hydroxytetradecanoyl)-N-acetylglucosamine | cytosol | 2.3.1.129 | - | -
UHGADA: UDP-3-O-acetylglucosamine deacetylase | H2O + UDP-3-O-(3-hydroxytetradecanoyl)-N-acetylglucosamine -> Acetate + UDP-3-O-(3-hydroxytetradecanoyl)-D-glucosamine | cytosol | 3.5.1.108 | - | -
U23GAAT: UDP-3-O-(3-hydroxymyristoyl)glucosamine acyltransferase | (R)-3-Hydroxytetradecanoyl-[acyl-carrier protein] + UDP-3-O-(3-hydroxytetradecanoyl)-D-glucosamine -> Acyl carrier protein + H+ + UDP-2,3-bis(3-hydroxytetradecanoyl)glucosamine | cytosol | 2.3.1.191 | - | -
LPADSS: Lipid A disaccaride synthase | 2,3-Bis(3-hydroxytetradecanoyl)-beta-D-glucosaminyl 1-phosphate + UDP-2,3-bis(3-hydroxytetradecanoyl)glucosamine -> H+ + Lipid A Disaccharide + UDP | cytosol | 2.4.1.182 | - | -
TDSK: Tetraacyldisaccharide 4'kinase | ATP + Lipid A Disaccharide -> ADP + H+ + 2,3,2'3'-Tetrakis(beta-hydroxymyristoyl)-D-glucosaminyl-1,6-beta-D-glucosamine 1,4'-bisphosphate | cytosol | 2.7.1.130 | - | -
MOAT: 3-deoxy-D-manno-octulosonic acid transferase | CMP-3-deoxy-D-manno-octulosonate + 2,3,2'3'-Tetrakis(beta-hydroxymyristoyl)-D-glucosaminyl-1,6-beta-D-glucosamine 1,4'-bisphosphate -> CMP + H+ + KDO-lipid IV(A) | cytosol | 2.4.99.12 | - | -
MOAT2: 3-deoxy-D-manno-octulosonic acid transferase | CMP-3-deoxy-D-manno-octulosonate + KDO-lipid IV(A) -> CMP + H+ + KDO(2)-lipid IV(A) | cytosol | 2.4.99.13 | - | -
EDTXS3: Endotoxin Synthesis (palmitoleoyl ACP) | Cis-hexadec-9-enoyl-[acyl-carrier protein] (n-C16:1) + KDO(2)-lipid IV(A) -> Acyl carrier protein + KDO(2)-lipid IV(A) with palmitoleoyl | cytosol | - | - | -
EDTXS4: Endotoxin Synthesis (myristoyl transferase) | KDO(2)-lipid IV(A) with palmitoleoyl + Myristoyl-ACP (n-C14:0ACP) -> Acyl carrier protein + Cold adapted KDO(2)-lipid (A) | cytosol | - | - | -
LIPACabcpp: Lipid (cold) A transport via ABC system (periplasm) | ATP [cytosol] + H2O [cytosol] + Cold adapted KDO(2)-lipid (A) [cytosol] -> ADP [cytosol] + H+ [cytosol] + Phosphate [cytosol] + Cold adapted KDO(2)-lipid (A) [periplasm] | several | - | WP_021103799.1 | -
CLIPAtex: Cold lipid A transport via vector (periplasm to extracellular) | Cold adapted KDO(2)-lipid (A) [periplasm] -> Cold adapted KDO(2)-lipid (A) [extracellular space] | several | - | - | -
USHD: UDP-sugar hydrolase | H2O + UDP-2,3-bis(3-hydroxytetradecanoyl)glucosamine -> 2 H+ + 2,3-Bis(3-hydroxytetradecanoyl)-beta-D-glucosaminyl 1-phosphate + UMP | cytosol | 3.6.1.54 | - | -